conversion (BioSystemsUM/merlinv4_paper): Cell Envelope Biosynthesis
Organism: Lactiplantibacillus plantarum WCFS1
18 reactions and 18 genes.
The model file names no subsystems; reactions are grouped by the subsystem or pathway that their identifiers have in BiGG, VMH, KEGG or MetaCyc, so a group may be only a fragment of its pathway.

1. D-Fructose6-phosphate+L-Glutamine=>L-Glutamate+D-Glucosamine6-phosphate (GF6PTA), EC 2.6.1.16
   D-Fructose 6-phosphate_C6H11O9P + L-Glutamine_C5H10N2O3 → D-Glucosamine 6-phosphate_C6H13NO8P + L-Glutamate_C5H8NO4  (3)
   Genes: lp_0822

2. D-Glucosamine1-phosphate<=>D-Glucosamine6-phosphate (PGAMT), EC 5.4.2.10
   D-Glucosamine 1-phosphate_C6H13NO8P ⇌ D-Glucosamine 6-phosphate_C6H13NO8P  (3)
   Genes: lp_0820

3. D-Glutamate<=>L-Glutamate (GLUR), EC 5.1.1.3
   D-Glutamate_C5H8NO4 ⇌ L-Glutamate_C5H8NO4  (3)
   Genes: lp_2268

4. H2OH2O+1D-myo-Inositol1-phosphate=>Myo-Inositol+Phosphate (MI1PP), EC 3.1.3.25
   H2O H2O_H2O + 1D-myo-Inositol 1-phosphate_C6H11O9P → Phosphate_HO4P + Myo-Inositol_C6H12O6  (3)
   Genes: lp_2147

5. ATPC10H12N5O13P3+D-Alanine<=>H++D-Alanyl-D-alanine+Phosphate+ADPC10H12N5O10P2 (ALAALAr), EC 6.3.2.4
   ATP C10H12N5O13P3_C10H12N5O13P3 + 2 D-Alanine_C3H7NO2 ⇌ D-Alanyl-D-alanine_C6H12N2O3 + Phosphate_HO4P + ADP C10H12N5O10P2_C10H12N5O10P2 + H+_H  (3)
   Genes: lp_2345

6. H++D-Glucose1-phosphate+DTTPC10H13N2O14P3=>Diphosphate+DTDPglucose (G1PTMT)
   DTTP C10H13N2O14P3_C10H13N2O14P3 + D-Glucose 1-phosphate_C6H11O9P + H+_H → Diphosphate_HO7P2 + DTDPglucose_C16H24N2O16P2  (3)
   Genes: lp_1186

7. DTDPglucose=>H2OH2O+DTDP-4-dehydro-6-deoxy-D-glucose (TDPGDH), EC 4.2.1.46
   DTDPglucose_C16H24N2O16P2 → H2O H2O_H2O + DTDP-4-dehydro-6-deoxy-D-glucose_C16H22N2O15P2  (3)
   Genes: lp_1189

8. UTPC9H11N2O15P3+H++D-Glucose1-phosphate<=>Diphosphate+UDPglucose (GALUi), EC 2.7.7.9, 2.7.7.64
   UTP C9H11N2O15P3_C9H11N2O15P3 + D-Glucose 1-phosphate_C6H11O9P + H+_H ⇌ Diphosphate_HO7P2 + UDPglucose_C15H22N2O17P2  (3)
   Genes: lp_0757

9. H++Nicotinamideadeninedinucleotidephosphate-reduced+UDP-N-acetyl-3-O-(1-carboxyvinyl)-D-glucosamine=>Nicotinamideadeninedinucleotidephosphate+UDP-N-acetylmuramate (UAPGR), EC 1.3.1.98
   UDP-N-acetyl-3-O-(1-carboxyvinyl)-D-glucosamine_C20H26N3O19P2 + Nicotinamide adenine dinucleotide phosphate - reduced_C21H26N7O17P3 + H+_H → UDP-N-acetylmuramate_C20H28N3O19P2 + Nicotinamide adenine dinucleotide phosphate_C21H25N7O17P3  (3)
   Genes: lp_0814

10. L-Alanine+ATPC10H12N5O13P3+UDP-N-acetylmuramate=>H++Phosphate+ADPC10H12N5O10P2+UDP-N-acetylmuramoyl-L-alanine (UAMAS), EC 6.3.2.8
   ATP C10H12N5O13P3_C10H12N5O13P3 + UDP-N-acetylmuramate_C20H28N3O19P2 + L-Alanine_C3H7NO2 → UDP-N-acetylmuramoyl-L-alanine_C23H33N4O20P2 + Phosphate_HO4P + ADP C10H12N5O10P2_C10H12N5O10P2 + H+_H  (3)
   Genes: lp_1462

11. Nicotinamideadeninedinucleotidephosphate+DTDP6deoxyLmannose<=>H++Nicotinamideadeninedinucleotidephosphate-reduced+DTDP-4-dehydro-6-deoxy-L-mannose (TDPDRR), EC 1.1.1.133
   Nicotinamide adenine dinucleotide phosphate_C21H25N7O17P3 + DTDP 6 deoxy L mannose_C16H24N2O15P2 ⇌ Nicotinamide adenine dinucleotide phosphate - reduced_C21H26N7O17P3 + DTDP-4-dehydro-6-deoxy-L-mannose_C16H22N2O15P2 + H+_H  (3)
   Genes: lp_1190

12. UTPC9H11N2O15P3+H++N-Acetyl-D-glucosamine1-phosphate=>Diphosphate+UDP-N-acetyl-D-glucosamine (UAGDP), EC 2.7.7.23
   UTP C9H11N2O15P3_C9H11N2O15P3 + N-Acetyl-D-glucosamine 1-phosphate_C8H14NO9P + H+_H → Diphosphate_HO7P2 + UDP-N-acetyl-D-glucosamine_C17H25N3O17P2  (3)
   Genes: lp_0467

13. UDP-N-acetyl-D-glucosamine+Phosphoenolpyruvate=>UDP-N-acetyl-3-O-(1-carboxyvinyl)-D-glucosamine+Phosphate (UAGCVT), EC 2.5.1.7
   Phosphoenolpyruvate_C3H2O6P + UDP-N-acetyl-D-glucosamine_C17H25N3O17P2 → Phosphate_HO4P + UDP-N-acetyl-3-O-(1-carboxyvinyl)-D-glucosamine_C20H26N3O19P2  (3)
   Genes: lp_2361

14. UDP-N-acetyl-D-glucosamine+Undecaprenylphosphate=>UMPC9H11N2O9P+UndecaprenyldiphosphoN-acetyl-glucosamine (ACGAMT)
   Undecaprenyl phosphate_C55H89O4P + UDP-N-acetyl-D-glucosamine_C17H25N3O17P2 → UMP C9H11N2O9P_C9H11N2O9P + Undecaprenyl diphospho N-acetyl-glucosamine_C63H103NO12P2  (3)
   Genes: lp_0730

15. ATPC10H12N5O13P3+UDP-N-acetylmuramoyl-L-alanine+D-Glutamate=>H++UDP-N-acetylmuramoyl-L-alanyl-D-glutamate+Phosphate+ADPC10H12N5O10P2 (UAMAGS), EC 6.3.2.9
   ATP C10H12N5O13P3_C10H12N5O13P3 + UDP-N-acetylmuramoyl-L-alanine_C23H33N4O20P2 + D-Glutamate_C5H8NO4 → Phosphate_HO4P + UDP-N-acetylmuramoyl-L-alanyl-D-glutamate_C28H39N5O23P2 + ADP C10H12N5O10P2_C10H12N5O10P2 + H+_H  (3)
   Genes: lp_2197

16. ATPC10H12N5O13P3+Meso-2,6-Diaminoheptanedioate+UDP-N-acetylmuramoyl-L-alanyl-D-glutamate=>H++Phosphate+ADPC10H12N5O10P2+UDP-N-acetylmuramoyl-L-alanyl-D-gamma-glutamyl-meso-2,6-diaminopimelate (UAAGDS), EC 6.3.2.13
   ATP C10H12N5O13P3_C10H12N5O13P3 + UDP-N-acetylmuramoyl-L-alanyl-D-glutamate_C28H39N5O23P2 + Meso-2,6-Diaminoheptanedioate_C7H14N2O4 → Phosphate_HO4P + UDP-N-acetylmuramoyl-L-alanyl-D-gamma-glutamyl-meso-2,6-diaminopimelate_C35H51N7O26P2 + ADP C10H12N5O10P2_C10H12N5O10P2 + H+_H  (3)
   Genes: lp_0977

17. D-Glucosamine1-phosphate+Acetyl-CoA=>H++CoenzymeA+N-Acetyl-D-glucosamine1-phosphate (G1PACT), EC 2.3.1.157, 2.3.1.4
   D-Glucosamine 1-phosphate_C6H13NO8P + Acetyl-CoA_C23H34N7O17P3S → Coenzyme A_C21H32N7O16P3S + N-Acetyl-D-glucosamine 1-phosphate_C8H14NO9P + H+_H  (3)
   Genes: lp_0467

18. UDPgalactose=>UDP-D-galacto-1,4-furanose (UDPGALM), EC 5.4.99.9
   UDPgalactose_C15H22N2O17P2 → UDP-D-galacto-1,4-furanose_C15H22N2O17P2  (3)
   Genes: lp_1219 and lp_1176